One subsystem of modelJoint_HS_ALL_c400 (opencobra/cobratoolbox), a genome-scale metabolic model of Bacteroides thetaiotaomicron VPI-5482: 5 reactions and 5 genes.

1. anthranilate synthase
   HPchor + HPgln-L -> HPanth + HPglu-L + HPh + HPpyr  (cytosol)
   Genes: (HP1282) and (HP1281)

2. anthranilate phosphoribosyltransferase
   HPanth + HPprpp -> HPppi + HPpran  (cytosol)
   Genes: HP1280

3. tryptophan synthase (indoleglycerol phosphate)
   HP3ig3p + HPser-L -> HPg3p + HPh2o + HPtrp-L  (cytosol)
   Genes: (HP1278) and (HP1277)

4. tryptophan synthase (indoleglycerol phosphate)
   HP3ig3p -> HPg3p + HPindole  (cytosol)
   Genes: (HP1278) and (HP1277)

5. tryptophan synthase (indole)
   HPindole + HPser-L -> HPh2o + HPtrp-L  (cytosol)
   Genes: (HP1278) and (HP1277)

Subsystem: Tryptophan Biosynthesis